Cardiolipin Biosynthesis CL(12:0/12:0/15:0/19:0) (SMP0263410)

Organism: Mus musculus
Category: Metabolite Pathway / Metabolic

Description:
Cardiolipin (CL) is an important component of the inner mitochondrial membrane where it constitutes about 20% of the total lipid composition. It is essential for the optimal function of numerous enzymes that are involved in mitochondrial energy metabolism (Wikipedia). Cardiolipin biosynthesis occurs mainly in the mitochondria, but there also exists an alternative synthesis route for CDP-diacylglycerol that takes place in the endoplasmic reticulum. This second route may supplement this pathway. All membrane-localized enzymes are coloured dark green in the image. First, dihydroxyacetone phosphate (or glycerone phosphate) from glycolysis is used by the cytosolic enzyme glycerol-3-phosphate dehydrogenase [NAD(+)] to synthesize sn-glycerol 3-phosphate. Second, the mitochondrial outer membrane enzyme glycerol-3-phosphate acyltransferase esterifies an acyl-group to the sn-1 position of sn-glycerol 3-phosphate to form 1-acyl-sn-glycerol 3-phosphate (lysophosphatidic acid or LPA). Third, the enzyme 1-acyl-sn-glycerol-3-phosphate acyltransferase converts LPA into phosphatidic acid (PA or 1,2-diacyl-sn-glycerol 3-phosphate) by esterifying an acyl-group to the sn-2 position of the glycerol backbone. PA is then transferred to the inner mitochondrial membrane to continue cardiolipin synthesis. Fourth, magnesium-dependent phosphatidate cytidylyltransferase catalyzes the conversion of PA into CDP-diacylglycerol. Fifth, CDP-diacylglycerol--glycerol-3-phosphate 3-phosphatidyltransferase synthesizes phosphatidylglycerophosphate (PGP). Sixth, phosphatidylglycerophosphatase and protein-tyrosine phosphatase dephosphorylates PGP to form phosphatidylglycerol (PG). Last, cardiolipin synthase catalyzes the synthesis of cardiolipin by transferring a phosphatidyl group from a second CDP-diacylglycerol to PG. It requires a divalent metal cation cofactor.

References:
PMID 3027100, PMID 3755721, PMID 3015943, PMID 1721057, PMID 16682971, PMID 16141072